One subsystem of AGORA2 Escherichia coli FRIK1996, a genome-scale metabolic model of Escherichia coli FRIK1996, version 2.01: 4 reactions and 7 genes.

- 4-hydroxybenzoate + H+ <-> CO2 + Phenol in the cytosol. 4 hydroxybenzoate carboxy lyase phenol forming, encoded by ECFRIK1996_RS00965.
- 4-nitrophenyl phosphate(2-) + H2O -> H+ + phosphate + 4-Hydroxynitrobenzene, p-Nitrophenol in the cytosol. 4-Nitrophenyl phosphate phosphohydrolase (EC 3.1.3.1, 3.1.3.2, 3.1.3.41), encoded by (WP_001301493.1 or ECFRIK1996_RS22195) or (WP_000985542.1 or WP_000114286.1).
- anthranilate + ATP <-> N-Adenylylanthranilate + Diphosphate in the cytosol. ATP:anthranilate N-adenylyltransferase, encoded by ECFRIK1996_RS23485.
- Benzamide + H2O -> benzoate + Ammonium in the cytosol. Acylamide aminohydrolase (EC 3.5.1.4), encoded by ECFRIK1996_RS23130.

Genes: ECFRIK1996_RS00965, WP_001301493.1, ECFRIK1996_RS22195, WP_000985542.1, WP_000114286.1, ECFRIK1996_RS23485, ECFRIK1996_RS23130

Subsystem: Aminobenzoate degradation